Thiamine metabolism - Bartonella sp. WD16.2
KEGG pathway barw00730
Organism: Bartonella sp. WD16.2 (Prokaryotes > Bacteria > Alphaproteobacteria > Bartonella)
Projected from a reference pathway through KEGG orthologs, so not all of it need apply to this organism.
Class: Metabolism > Metabolism of cofactors and vitamins

[Thiamine biosynthesis, prokaryotes, AIR (+ DXP/glycine) => TMP/TPP (module M00895, partly present)]
1. Sulfur-carrier protein => Adenylyl-[sulfur-carrier protein]. Reaction R07459. No gene is listed for this step.
2. Adenylyl-[sulfur-carrier protein] => Thiocarboxy-[sulfur-carrier protein]. Reaction R07461. No gene is listed for this step.
3. New starting compound: Glycine => Iminoglycine. Glycine + Oxygen <=> Iminoglycine + Hydrogen peroxide (R07463, EC 1.4.3.19). Catalysed by glycine oxidase: BWD162_002990.
4. 1-Deoxy-D-xylulose 5-phosphate + Iminoglycine + Thiocarboxy-[sulfur-carrier protein] => 2-[(2R,5Z)-2-Carboxy-4-methylthiazol-5(2H)-ylidene]ethyl phosphate. 1-Deoxy-D-xylulose 5-phosphate + Iminoglycine + Thiocarboxy-[sulfur-carrier protein] <=> 2-[(2R,5Z)-2-Carboxy-4-methylthiazol-5(2H)-ylidene]ethyl phosphate + Sulfur-carrier protein + 2 H2O (R10247, EC 2.8.1.10). Catalysed by thiazole synthase: BWD162_002970.
5. 2-[(2R,5Z)-2-Carboxy-4-methylthiazol-5(2H)-ylidene]ethyl phosphate => 2-(2-Carboxy-4-methylthiazol-5-yl)ethyl phosphate. Reaction R09977. No gene is listed for this step.
6. New starting compound: Aminoimidazole ribotide => 4-Amino-2-methyl-5-(phosphooxymethyl)pyrimidine. Aminoimidazole ribotide + S-Adenosyl-L-methionine <=> 4-Amino-2-methyl-5-(phosphooxymethyl)pyrimidine + 5'-Deoxyadenosine + L-Methionine + Formate + CO (R03472, EC 4.1.99.17). Catalysed by phosphomethylpyrimidine synthase: BWD162_003000.
7. 4-Amino-2-methyl-5-(phosphooxymethyl)pyrimidine => 4-Amino-5-hydroxymethyl-2-methylpyrimidine diphosphate. ATP + 4-Amino-2-methyl-5-(phosphooxymethyl)pyrimidine <=> ADP + 4-Amino-5-hydroxymethyl-2-methylpyrimidine diphosphate (R04509, EC 2.7.4.7). Catalysed by hydroxymethylpyrimidine/phosphomethylpyrimidine kinase: BWD162_002940.
8. 4-Amino-5-hydroxymethyl-2-methylpyrimidine diphosphate + 2-(2-Carboxy-4-methylthiazol-5-yl)ethyl phosphate => Thiamin monophosphate. 4-Amino-5-hydroxymethyl-2-methylpyrimidine diphosphate + 2-(2-Carboxy-4-methylthiazol-5-yl)ethyl phosphate <=> Thiamin monophosphate + Diphosphate + CO2 (R10712, EC 2.5.1.3). Catalysed by thiamine-phosphate pyrophosphorylase: BWD162_002960, BWD162_013270.
9. Thiamin monophosphate => Thiamin diphosphate. Reaction R00617. No gene is listed for this step.

[Thiamine salvage pathway, HMP/HET => TMP (module M00899, partly present)]
1. 5-(2-Hydroxyethyl)-4-methylthiazole => 4-Methyl-5-(2-phosphooxyethyl)thiazole. Reaction R04448. No gene is listed for this step.
2. New starting compound: 4-Amino-5-hydroxymethyl-2-methylpyrimidine => 4-Amino-2-methyl-5-(phosphooxymethyl)pyrimidine. ATP + 4-Amino-5-hydroxymethyl-2-methylpyrimidine <=> ADP + 4-Amino-2-methyl-5-(phosphooxymethyl)pyrimidine (R03471, EC 2.7.1.49). Catalysed by hydroxymethylpyrimidine/phosphomethylpyrimidine kinase: BWD162_002940.
3. 4-Amino-2-methyl-5-(phosphooxymethyl)pyrimidine => 4-Amino-5-hydroxymethyl-2-methylpyrimidine diphosphate. Reaction R04509 (BWD162_002940), as in step 7 of module M00895.
4. 4-Amino-5-hydroxymethyl-2-methylpyrimidine diphosphate + 4-Methyl-5-(2-phosphooxyethyl)thiazole => Thiamin monophosphate. 4-Amino-5-hydroxymethyl-2-methylpyrimidine diphosphate + 4-Methyl-5-(2-phosphooxyethyl)thiazole <=> Diphosphate + Thiamin monophosphate (R03223, EC 2.5.1.3). Catalysed by thiamine-phosphate pyrophosphorylase: BWD162_002960, BWD162_013270.

[Further reactions]
Thiamine => Thiamin diphosphate. ATP + Thiamine <=> AMP + Thiamin diphosphate (R00619, EC 2.7.6.2). Catalysed by thiamine pyrophosphokinase: BWD162_013530.
Thiamin diphosphate => Thiamin triphosphate. Thiamin diphosphate + ADP <=> Thiamin triphosphate + AMP (R11319, EC 2.7.4.3). Catalysed by adenylate kinase: BWD162_008220.
D-Glyceraldehyde 3-phosphate + Pyruvate => 1-Deoxy-D-xylulose 5-phosphate. Pyruvate + D-Glyceraldehyde 3-phosphate <=> 1-Deoxy-D-xylulose 5-phosphate + CO2 (R05636, EC 2.2.1.7). Catalysed by 1-deoxy-D-xylulose-5-phosphate synthase: BWD162_002510.
[Enzyme]-cysteine + L-Cysteine => [Enzyme]-S-sulfanylcysteine. [Enzyme]-cysteine + L-Cysteine <=> [Enzyme]-S-sulfanylcysteine + L-Alanine (R07460, EC 2.8.1.7). Catalysed by cysteine desulfurase: BWD162_007080.
